28189.7 (emmamglass/Bacterial_Pathogens_GENRE_Database): Riboflavin metabolism
Organism: Capnocytophaga cynodegmi
10 reactions and 10 genes.
The model file names no subsystems; reactions are grouped by the subsystem or pathway that their identifiers have in BiGG, VMH, KEGG or MetaCyc, so a group may be only a fragment of its pathway.
Gene identifiers with a prefix, such as ccyn:CGC48_11385, appear to be sequence matches in KEGG and can belong to other species.

- D-Ribulose5-phosphate => Formate + 3-4-dihydroxy-2-butanone4-phosphate + H+ in the cytosol. 3,4-Dihydroxy-2-butanone 4-phosphate synthase (EC 4.1.99.12), encoded by ccyn:CGC48_11385.
- 4--1-D-Ribitylamino-5-aminouracil + 3-4-dihydroxy-2-butanone4-phosphate => 6-7-Dimethyl-8--1-D-ribityllumazine + 2 H2O + Phosphate + H+ in the cytosol. 5-amino-6-(D-ribitylamino)uracil butanedionetransferase (EC 2.5.1.78), encoded by ccyn:CGC48_09060.
- H+ + 2 6-7-Dimethyl-8--1-D-ribityllumazine => Riboflavin + 4--1-D-Ribitylamino-5-aminouracil in the cytosol. 6,7-Dimethyl-8-(1-D-ribityl)lumazine:6,7-dimethyl-8-(1-D-ribityl) (EC 2.5.1.9), encoded by ccyn:CGC48_05240.
- ATP + Riboflavin <=> ADP + FMN in the cytosol. ATP:riboflavin 5'-phosphotransferase (EC 2.7.1.26), encoded by ccyn:CGC48_01040 or sbr:SY1_23010.
- FMN + H2O => Riboflavin + Phosphate + H+ in the cytosol. Fmn Hydrolase (EC 3.1.3.-, 3.1.3.102, 3.1.3.2), encoded by grw:FTO74_07545 or cdj:BFC22_05320.
- ATP + FMN => PPi + FAD in the cytosol. ATP:FMN adenylyltransferase (EC 2.7.7.2), encoded by ccyn:CGC48_01040 or sbr:SY1_23010.
- 3 H2O + GTP => 2,5-Diamino-6-(5'-phosphoribosylamino)-4-pyrimidineone + PPi + Formate + 3 H+ in the cytosol. GTP 7,8-8,9-dihydrolase (diphosphate-forming) (EC 3.5.4.25), encoded by ccyn:CGC48_11385 or arn:CGK93_10245.
- H2O + H+ + 2,5-Diamino-6-(5'-phosphoribosylamino)-4-pyrimidineone => 5-Amino-6--5-phosphoribosylaminouracil + NH3 in the cytosol. 2,5-Diamino-6-hydroxy-4-(5-phosphoribosylamino)-pyrimidine 2-aminohydrolase (EC 3.5.4.26), encoded by ccyn:CGC48_03205.
- 5-Amino-6--5-phosphoribitylaminouracil + NADP <=> NADPH + H+ + 5-Amino-6--5-phosphoribosylaminouracil in the cytosol. 5-Amino-6-(5-Phosphoribitylamino)Uracil:Nadp+ 1'-Oxidoreductase (EC 1.1.1.193), encoded by ccyn:CGC48_03205.
- H2O + 5-Amino-6--5-phosphoribitylaminouracil => 4--1-D-Ribitylamino-5-aminouracil + Phosphate in the cytosol. 5-amino-6-(5-phosphoribitylamino)uracil phosphatase (EC 3.1.3.-, 3.1.3.104), encoded by cdj:BFC22_05320 or emu:EMQU_0998.

Genes: ccyn:CGC48_11385, arn:CGK93_10245, grw:FTO74_07545, cdj:BFC22_05320, ccyn:CGC48_03205, emu:EMQU_0998, ccyn:CGC48_09060, ccyn:CGC48_05240, ccyn:CGC48_01040, sbr:SY1_23010